Probable phospholipid-transporting ATPase IIA (gene ATP9A, UniProt O75110, HMDBP01220, locus 20q13.2); also called ATPase class II type 9A (part 10 of 22)

Organism: Homo sapiens

Associated metabolites
PC(22:6(4Z,7Z,10Z,13Z,16Z,19Z)/22:6(5Z,7Z,10Z,13Z,16Z,19Z)-OH(4)); PC(22:6(4Z,7Z,10Z,13Z,16Z,19Z)/22:6(5Z,8E,10Z,13Z,15E,19Z)-2OH(7S, 17S)); PC(22:6(4Z,7Z,10Z,13Z,16Z,19Z)/5-iso PGF2VI); PC(22:6(4Z,7Z,10Z,13Z,16Z,19Z)/6 keto-PGF1alpha); PC(22:6(4Z,7Z,10Z,13Z,16Z,19Z)/LTE4); PC(22:6(4Z,7Z,10Z,13Z,16Z,19Z)/PGD1); PC(22:6(4Z,7Z,10Z,13Z,16Z,19Z)/PGD2); PC(22:6(4Z,7Z,10Z,13Z,16Z,19Z)/PGE1); PC(22:6(4Z,7Z,10Z,13Z,16Z,19Z)/PGE2); PC(22:6(4Z,7Z,10Z,13Z,16Z,19Z)/PGF1alpha); PC(22:6(4Z,7Z,10Z,13Z,16Z,19Z)/PGF2alpha); PC(22:6(4Z,7Z,10Z,13Z,16Z,19Z)/PGJ2); PC(22:6(4Z,7Z,10Z,13Z,16Z,19Z)/TXB2); PC(22:6(4Z,7Z,11E,13Z,15E,19Z)-2OH(10S,17)/14:0); PC(22:6(4Z,7Z,11E,13Z,15E,19Z)-2OH(10S,17)/14:1(9Z)); PC(22:6(4Z,7Z,11E,13Z,15E,19Z)-2OH(10S,17)/15:0); PC(22:6(4Z,7Z,11E,13Z,15E,19Z)-2OH(10S,17)/16:0); PC(22:6(4Z,7Z,11E,13Z,15E,19Z)-2OH(10S,17)/16:1(9Z)); PC(22:6(4Z,7Z,11E,13Z,15E,19Z)-2OH(10S,17)/17:0); PC(22:6(4Z,7Z,11E,13Z,15E,19Z)-2OH(10S,17)/18:0); PC(22:6(4Z,7Z,11E,13Z,15E,19Z)-2OH(10S,17)/18:1(11Z)); PC(22:6(4Z,7Z,11E,13Z,15E,19Z)-2OH(10S,17)/18:1(9Z)); PC(22:6(4Z,7Z,11E,13Z,15E,19Z)-2OH(10S,17)/18:2(9Z,12Z)); PC(22:6(4Z,7Z,11E,13Z,15E,19Z)-2OH(10S,17)/18:3(6Z,9Z,12Z)); PC(22:6(4Z,7Z,11E,13Z,15E,19Z)-2OH(10S,17)/18:3(9Z,12Z,15Z)); PC(22:6(4Z,7Z,11E,13Z,15E,19Z)-2OH(10S,17)/18:4(6Z,9Z,12Z,15Z)); PC(22:6(4Z,7Z,11E,13Z,15E,19Z)-2OH(10S,17)/20:0); PC(22:6(4Z,7Z,11E,13Z,15E,19Z)-2OH(10S,17)/20:1(11Z)); PC(22:6(4Z,7Z,11E,13Z,15E,19Z)-2OH(10S,17)/20:2(11Z,14Z)); PC(22:6(4Z,7Z,11E,13Z,15E,19Z)-2OH(10S,17)/20:3(5Z,8Z,11Z)); PC(22:6(4Z,7Z,11E,13Z,15E,19Z)-2OH(10S,17)/20:3(8Z,11Z,14Z)); PC(22:6(4Z,7Z,11E,13Z,15E,19Z)-2OH(10S,17)/20:4(5Z,8Z,11Z,14Z)); PC(22:6(4Z,7Z,11E,13Z,15E,19Z)-2OH(10S,17)/20:4(8Z,11Z,14Z,17Z)); PC(22:6(4Z,7Z,11E,13Z,15E,19Z)-2OH(10S,17)/20:5(5Z,8Z,11Z,14Z,17Z)); PC(22:6(4Z,7Z,11E,13Z,15E,19Z)-2OH(10S,17)/22:0); PC(22:6(4Z,7Z,11E,13Z,15E,19Z)-2OH(10S,17)/22:1(13Z)); PC(22:6(4Z,7Z,11E,13Z,15E,19Z)-2OH(10S,17)/22:2(13Z,16Z)); PC(22:6(4Z,7Z,11E,13Z,15E,19Z)-2OH(10S,17)/22:3(10Z,13Z,16Z)); PC(22:6(4Z,7Z,11E,13Z,15E,19Z)-2OH(10S,17)/22:4(7Z,10Z,13Z,16Z)); PC(22:6(4Z,7Z,11E,13Z,15E,19Z)-2OH(10S,17)/22:5(4Z,7Z,10Z,13Z,16Z)); PC(22:6(4Z,7Z,11E,13Z,15E,19Z)-2OH(10S,17)/22:5(7Z,10Z,13Z,16Z,19Z)); PC(22:6(4Z,7Z,11E,13Z,15E,19Z)-2OH(10S,17)/22:6(4Z,7Z,10Z,13Z,16Z,19Z)); PC(22:6(4Z,7Z,11E,13Z,15E,19Z)-2OH(10S,17)/24:0); PC(22:6(4Z,7Z,11E,13Z,15E,19Z)-2OH(10S,17)/24:1(15Z)); PC(22:6(4Z,7Z,11E,13Z,15E,19Z)-2OH(10S,17)/2:0); PC(22:6(4Z,7Z,11E,13Z,15E,19Z)-2OH(10S,17)/DiMe(11,3)); PC(22:6(4Z,7Z,11E,13Z,15E,19Z)-2OH(10S,17)/DiMe(11,5)); PC(22:6(4Z,7Z,11E,13Z,15E,19Z)-2OH(10S,17)/DiMe(13,5)); PC(22:6(4Z,7Z,11E,13Z,15E,19Z)-2OH(10S,17)/DiMe(9,3)); PC(22:6(4Z,7Z,11E,13Z,15E,19Z)-2OH(10S,17)/DiMe(9,5)); PC(22:6(4Z,7Z,11E,13Z,15E,19Z)-2OH(10S,17)/P-16:0); PC(22:6(4Z,7Z,11E,13Z,15E,19Z)-2OH(10S,17)/P-18:0); PC(22:6(4Z,7Z,11E,13Z,15E,19Z)-2OH(10S,17)/P-18:1(11Z)); PC(22:6(4Z,7Z,11E,13Z,15E,19Z)-2OH(10S,17)/P-18:1(9Z)); PC(22:6(4Z,8Z,10Z,13Z,16Z,19Z)-OH(7)/14:0); PC(22:6(4Z,8Z,10Z,13Z,16Z,19Z)-OH(7)/14:1(9Z)); PC(22:6(4Z,8Z,10Z,13Z,16Z,19Z)-OH(7)/15:0); PC(22:6(4Z,8Z,10Z,13Z,16Z,19Z)-OH(7)/16:0); PC(22:6(4Z,8Z,10Z,13Z,16Z,19Z)-OH(7)/16:1(9Z)); PC(22:6(4Z,8Z,10Z,13Z,16Z,19Z)-OH(7)/17:0); PC(22:6(4Z,8Z,10Z,13Z,16Z,19Z)-OH(7)/18:0); PC(22:6(4Z,8Z,10Z,13Z,16Z,19Z)-OH(7)/18:1(11Z)); PC(22:6(4Z,8Z,10Z,13Z,16Z,19Z)-OH(7)/18:1(9Z)); PC(22:6(4Z,8Z,10Z,13Z,16Z,19Z)-OH(7)/18:2(9Z,12Z)); PC(22:6(4Z,8Z,10Z,13Z,16Z,19Z)-OH(7)/18:3(6Z,9Z,12Z)); PC(22:6(4Z,8Z,10Z,13Z,16Z,19Z)-OH(7)/18:3(9Z,12Z,15Z)); PC(22:6(4Z,8Z,10Z,13Z,16Z,19Z)-OH(7)/18:4(6Z,9Z,12Z,15Z)); PC(22:6(4Z,8Z,10Z,13Z,16Z,19Z)-OH(7)/20:0); PC(22:6(4Z,8Z,10Z,13Z,16Z,19Z)-OH(7)/20:1(11Z)); PC(22:6(4Z,8Z,10Z,13Z,16Z,19Z)-OH(7)/20:2(11Z,14Z)); PC(22:6(4Z,8Z,10Z,13Z,16Z,19Z)-OH(7)/20:3(5Z,8Z,11Z)); PC(22:6(4Z,8Z,10Z,13Z,16Z,19Z)-OH(7)/20:3(8Z,11Z,14Z)); PC(22:6(4Z,8Z,10Z,13Z,16Z,19Z)-OH(7)/20:4(5Z,8Z,11Z,14Z)); PC(22:6(4Z,8Z,10Z,13Z,16Z,19Z)-OH(7)/20:4(8Z,11Z,14Z,17Z)); PC(22:6(4Z,8Z,10Z,13Z,16Z,19Z)-OH(7)/20:5(5Z,8Z,11Z,14Z,17Z)); PC(22:6(4Z,8Z,10Z,13Z,16Z,19Z)-OH(7)/22:0); PC(22:6(4Z,8Z,10Z,13Z,16Z,19Z)-OH(7)/22:1(13Z)); PC(22:6(4Z,8Z,10Z,13Z,16Z,19Z)-OH(7)/22:2(13Z,16Z)); PC(22:6(4Z,8Z,10Z,13Z,16Z,19Z)-OH(7)/22:3(10Z,13Z,16Z)); PC(22:6(4Z,8Z,10Z,13Z,16Z,19Z)-OH(7)/22:4(7Z,10Z,13Z,16Z)); PC(22:6(4Z,8Z,10Z,13Z,16Z,19Z)-OH(7)/22:5(4Z,7Z,10Z,13Z,16Z)); PC(22:6(4Z,8Z,10Z,13Z,16Z,19Z)-OH(7)/22:5(7Z,10Z,13Z,16Z,19Z)); PC(22:6(4Z,8Z,10Z,13Z,16Z,19Z)-OH(7)/22:6(4Z,7Z,10Z,13Z,16Z,19Z)); PC(22:6(4Z,8Z,10Z,13Z,16Z,19Z)-OH(7)/24:0); PC(22:6(4Z,8Z,10Z,13Z,16Z,19Z)-OH(7)/24:1(15Z)); PC(22:6(4Z,8Z,10Z,13Z,16Z,19Z)-OH(7)/2:0); PC(22:6(4Z,8Z,10Z,13Z,16Z,19Z)-OH(7)/DiMe(11,3)); PC(22:6(4Z,8Z,10Z,13Z,16Z,19Z)-OH(7)/DiMe(11,5)); PC(22:6(4Z,8Z,10Z,13Z,16Z,19Z)-OH(7)/DiMe(13,5)); PC(22:6(4Z,8Z,10Z,13Z,16Z,19Z)-OH(7)/DiMe(9,3)); PC(22:6(4Z,8Z,10Z,13Z,16Z,19Z)-OH(7)/DiMe(9,5)); PC(22:6(4Z,8Z,10Z,13Z,16Z,19Z)-OH(7)/P-16:0); PC(22:6(4Z,8Z,10Z,13Z,16Z,19Z)-OH(7)/P-18:0); PC(22:6(4Z,8Z,10Z,13Z,16Z,19Z)-OH(7)/P-18:1(11Z)); PC(22:6(4Z,8Z,10Z,13Z,16Z,19Z)-OH(7)/P-18:1(9Z)); PC(22:6(5Z,7Z,10Z,13Z,16Z,19Z)-OH(4)/14:0); PC(22:6(5Z,7Z,10Z,13Z,16Z,19Z)-OH(4)/14:1(9Z)); PC(22:6(5Z,7Z,10Z,13Z,16Z,19Z)-OH(4)/15:0); PC(22:6(5Z,7Z,10Z,13Z,16Z,19Z)-OH(4)/16:0); PC(22:6(5Z,7Z,10Z,13Z,16Z,19Z)-OH(4)/16:1(9Z)); PC(22:6(5Z,7Z,10Z,13Z,16Z,19Z)-OH(4)/17:0); PC(22:6(5Z,7Z,10Z,13Z,16Z,19Z)-OH(4)/18:0); PC(22:6(5Z,7Z,10Z,13Z,16Z,19Z)-OH(4)/18:1(11Z)); PC(22:6(5Z,7Z,10Z,13Z,16Z,19Z)-OH(4)/18:1(9Z)); PC(22:6(5Z,7Z,10Z,13Z,16Z,19Z)-OH(4)/18:2(9Z,12Z)); PC(22:6(5Z,7Z,10Z,13Z,16Z,19Z)-OH(4)/18:3(6Z,9Z,12Z)); PC(22:6(5Z,7Z,10Z,13Z,16Z,19Z)-OH(4)/18:3(9Z,12Z,15Z)); PC(22:6(5Z,7Z,10Z,13Z,16Z,19Z)-OH(4)/18:4(6Z,9Z,12Z,15Z)); PC(22:6(5Z,7Z,10Z,13Z,16Z,19Z)-OH(4)/20:0); PC(22:6(5Z,7Z,10Z,13Z,16Z,19Z)-OH(4)/20:1(11Z)); PC(22:6(5Z,7Z,10Z,13Z,16Z,19Z)-OH(4)/20:2(11Z,14Z)); PC(22:6(5Z,7Z,10Z,13Z,16Z,19Z)-OH(4)/20:3(5Z,8Z,11Z)); PC(22:6(5Z,7Z,10Z,13Z,16Z,19Z)-OH(4)/20:3(8Z,11Z,14Z)); PC(22:6(5Z,7Z,10Z,13Z,16Z,19Z)-OH(4)/20:4(5Z,8Z,11Z,14Z)); PC(22:6(5Z,7Z,10Z,13Z,16Z,19Z)-OH(4)/20:4(8Z,11Z,14Z,17Z)); PC(22:6(5Z,7Z,10Z,13Z,16Z,19Z)-OH(4)/20:5(5Z,8Z,11Z,14Z,17Z)); PC(22:6(5Z,7Z,10Z,13Z,16Z,19Z)-OH(4)/22:0); PC(22:6(5Z,7Z,10Z,13Z,16Z,19Z)-OH(4)/22:1(13Z)); PC(22:6(5Z,7Z,10Z,13Z,16Z,19Z)-OH(4)/22:2(13Z,16Z)); PC(22:6(5Z,7Z,10Z,13Z,16Z,19Z)-OH(4)/22:3(10Z,13Z,16Z)); PC(22:6(5Z,7Z,10Z,13Z,16Z,19Z)-OH(4)/22:4(7Z,10Z,13Z,16Z)); PC(22:6(5Z,7Z,10Z,13Z,16Z,19Z)-OH(4)/22:5(4Z,7Z,10Z,13Z,16Z)); PC(22:6(5Z,7Z,10Z,13Z,16Z,19Z)-OH(4)/22:5(7Z,10Z,13Z,16Z,19Z)); PC(22:6(5Z,7Z,10Z,13Z,16Z,19Z)-OH(4)/22:6(4Z,7Z,10Z,13Z,16Z,19Z)); PC(22:6(5Z,7Z,10Z,13Z,16Z,19Z)-OH(4)/24:0); PC(22:6(5Z,7Z,10Z,13Z,16Z,19Z)-OH(4)/24:1(15Z)); PC(22:6(5Z,7Z,10Z,13Z,16Z,19Z)-OH(4)/2:0); PC(22:6(5Z,7Z,10Z,13Z,16Z,19Z)-OH(4)/DiMe(11,3)); PC(22:6(5Z,7Z,10Z,13Z,16Z,19Z)-OH(4)/DiMe(11,5)); PC(22:6(5Z,7Z,10Z,13Z,16Z,19Z)-OH(4)/DiMe(13,5)); PC(22:6(5Z,7Z,10Z,13Z,16Z,19Z)-OH(4)/DiMe(9,3)); PC(22:6(5Z,7Z,10Z,13Z,16Z,19Z)-OH(4)/DiMe(9,5)); PC(22:6(5Z,7Z,10Z,13Z,16Z,19Z)-OH(4)/P-16:0); PC(22:6(5Z,7Z,10Z,13Z,16Z,19Z)-OH(4)/P-18:0); PC(22:6(5Z,7Z,10Z,13Z,16Z,19Z)-OH(4)/P-18:1(11Z)); PC(22:6(5Z,7Z,10Z,13Z,16Z,19Z)-OH(4)/P-18:1(9Z)); PC(22:6(5Z,8E,10Z,13Z,15E,19Z)-2OH(7S, 17S)/14:0); PC(22:6(5Z,8E,10Z,13Z,15E,19Z)-2OH(7S, 17S)/14:1(9Z)); PC(22:6(5Z,8E,10Z,13Z,15E,19Z)-2OH(7S, 17S)/15:0); PC(22:6(5Z,8E,10Z,13Z,15E,19Z)-2OH(7S, 17S)/16:0); PC(22:6(5Z,8E,10Z,13Z,15E,19Z)-2OH(7S, 17S)/16:1(9Z)); PC(22:6(5Z,8E,10Z,13Z,15E,19Z)-2OH(7S, 17S)/17:0); PC(22:6(5Z,8E,10Z,13Z,15E,19Z)-2OH(7S, 17S)/18:0); PC(22:6(5Z,8E,10Z,13Z,15E,19Z)-2OH(7S, 17S)/18:1(11Z)); PC(22:6(5Z,8E,10Z,13Z,15E,19Z)-2OH(7S, 17S)/18:1(9Z)); PC(22:6(5Z,8E,10Z,13Z,15E,19Z)-2OH(7S, 17S)/18:2(9Z,12Z)); PC(22:6(5Z,8E,10Z,13Z,15E,19Z)-2OH(7S, 17S)/18:3(6Z,9Z,12Z)); PC(22:6(5Z,8E,10Z,13Z,15E,19Z)-2OH(7S, 17S)/18:3(9Z,12Z,15Z)); PC(22:6(5Z,8E,10Z,13Z,15E,19Z)-2OH(7S, 17S)/18:4(6Z,9Z,12Z,15Z)); PC(22:6(5Z,8E,10Z,13Z,15E,19Z)-2OH(7S, 17S)/20:0); PC(22:6(5Z,8E,10Z,13Z,15E,19Z)-2OH(7S, 17S)/20:1(11Z)); PC(22:6(5Z,8E,10Z,13Z,15E,19Z)-2OH(7S, 17S)/20:2(11Z,14Z)); PC(22:6(5Z,8E,10Z,13Z,15E,19Z)-2OH(7S, 17S)/20:3(5Z,8Z,11Z)); PC(22:6(5Z,8E,10Z,13Z,15E,19Z)-2OH(7S, 17S)/20:3(8Z,11Z,14Z)); PC(22:6(5Z,8E,10Z,13Z,15E,19Z)-2OH(7S, 17S)/20:4(5Z,8Z,11Z,14Z)); PC(22:6(5Z,8E,10Z,13Z,15E,19Z)-2OH(7S, 17S)/20:4(8Z,11Z,14Z,17Z)); PC(22:6(5Z,8E,10Z,13Z,15E,19Z)-2OH(7S, 17S)/20:5(5Z,8Z,11Z,14Z,17Z)); PC(22:6(5Z,8E,10Z,13Z,15E,19Z)-2OH(7S, 17S)/22:0); PC(22:6(5Z,8E,10Z,13Z,15E,19Z)-2OH(7S, 17S)/22:1(13Z)); PC(22:6(5Z,8E,10Z,13Z,15E,19Z)-2OH(7S, 17S)/22:2(13Z,16Z)); PC(22:6(5Z,8E,10Z,13Z,15E,19Z)-2OH(7S, 17S)/22:3(10Z,13Z,16Z)); PC(22:6(5Z,8E,10Z,13Z,15E,19Z)-2OH(7S, 17S)/22:4(7Z,10Z,13Z,16Z)); PC(22:6(5Z,8E,10Z,13Z,15E,19Z)-2OH(7S, 17S)/22:5(4Z,7Z,10Z,13Z,16Z)); PC(22:6(5Z,8E,10Z,13Z,15E,19Z)-2OH(7S, 17S)/22:5(7Z,10Z,13Z,16Z,19Z)); PC(22:6(5Z,8E,10Z,13Z,15E,19Z)-2OH(7S, 17S)/22:6(4Z,7Z,10Z,13Z,16Z,19Z)); PC(22:6(5Z,8E,10Z,13Z,15E,19Z)-2OH(7S, 17S)/24:0); PC(22:6(5Z,8E,10Z,13Z,15E,19Z)-2OH(7S, 17S)/24:1(15Z)); PC(22:6(5Z,8E,10Z,13Z,15E,19Z)-2OH(7S, 17S)/2:0); PC(22:6(5Z,8E,10Z,13Z,15E,19Z)-2OH(7S, 17S)/DiMe(11,3)); PC(22:6(5Z,8E,10Z,13Z,15E,19Z)-2OH(7S, 17S)/DiMe(11,5)); PC(22:6(5Z,8E,10Z,13Z,15E,19Z)-2OH(7S, 17S)/DiMe(13,5)); PC(22:6(5Z,8E,10Z,13Z,15E,19Z)-2OH(7S, 17S)/DiMe(9,3)); PC(22:6(5Z,8E,10Z,13Z,15E,19Z)-2OH(7S, 17S)/DiMe(9,5)); PC(22:6(5Z,8E,10Z,13Z,15E,19Z)-2OH(7S, 17S)/P-16:0); PC(22:6(5Z,8E,10Z,13Z,15E,19Z)-2OH(7S, 17S)/P-18:0); PC(22:6(5Z,8E,10Z,13Z,15E,19Z)-2OH(7S, 17S)/P-18:1(11Z)); PC(22:6(5Z,8E,10Z,13Z,15E,19Z)-2OH(7S, 17S)/P-18:1(9Z)); PC(24:0/18:1(12Z)-2OH(9,10)); PC(24:0/18:1(12Z)-O(9S,10R)); PC(24:0/18:1(9Z)-O(12,13)); PC(24:0/18:2(10E,12Z)+=O(9)); PC(24:0/18:2(9Z,11E)+=O(13)); PC(24:0/18:3(10,12,15)-OH(9)); PC(24:0/18:3(9,11,15)-OH(13)); PC(24:0/20:3(5Z,11Z,14Z)-O(8,9)); PC(24:0/20:3(5Z,8Z,11Z)-O(14R,15S)); PC(24:0/20:3(5Z,8Z,14Z)-O(11S,12R)); PC(24:0/20:3(6,8,11)-OH(5)); PC(24:0/20:3(8Z,11Z,14Z)-2OH(5,6)); PC(24:0/20:3(8Z,11Z,14Z)-O(5,6)); PC(24:0/20:4(5E,8Z,12Z,14Z)-OH(11R)); PC(24:0/20:4(5Z,7E,11Z,14Z)-OH(9)); PC(24:0/20:4(5Z,8Z,10E,14Z)-OH(12S)); PC(24:0/20:4(5Z,8Z,11Z,13E)+=O(15)); PC(24:0/20:4(5Z,8Z,11Z,13E)-OH(15S)); PC(24:0/20:4(5Z,8Z,11Z,14Z)-OH(16R)); PC(24:0/20:4(5Z,8Z,11Z,14Z)-OH(17)); PC(24:0/20:4(5Z,8Z,11Z,14Z)-OH(18R)); PC(24:0/20:4(5Z,8Z,11Z,14Z)-OH(19S)); PC(24:0/20:4(5Z,8Z,11Z,14Z)-OH(20)); PC(24:0/20:4(6E,8Z,11Z,13E)-2OH(5S,15S)); PC(24:0/20:4(6E,8Z,11Z,14Z)+=O(5)); PC(24:0/20:4(6E,8Z,11Z,14Z)-OH(5S)); PC(24:0/20:4(6Z,8E,10E,14Z)-2OH(5S,12R)); PC(24:0/20:4(7E,9E,11Z,13E)-3OH(5S,6R,15S)); PC(24:0/20:4(8Z,11Z,14Z,17Z)-2OH(5S,6R)); PC(24:0/20:5(5Z,8Z,10E,14Z,17Z)-OH(12)); PC(24:0/20:5(5Z,8Z,11Z,14Z,16E)-OH(18)); PC(24:0/20:5(5Z,8Z,11Z,14Z,16E)-OH(18R)); PC(24:0/20:5(6E,8Z,11Z,14Z,17Z)-OH(5)); PC(24:0/20:5(7Z,9Z,11E,13E,17Z)-3OH(5,6,15)); PC(24:0/22:5(4Z,7Z,10Z,13Z,19Z)-O(16,17)); PC(24:0/22:6(4Z,7Z,10Z,12E,16Z,19Z)-OH(14)); PC(24:0/22:6(4Z,7Z,10Z,13E,15E,19Z)-OH(17)); PC(24:0/22:6(4Z,7Z,11E,13Z,15E,19Z)-2OH(10S,17)); PC(24:0/22:6(4Z,8Z,10Z,13Z,16Z,19Z)-OH(7)); PC(24:0/22:6(5Z,7Z,10Z,13Z,16Z,19Z)-OH(4)); PC(24:0/22:6(5Z,8E,10Z,13Z,15E,19Z)-2OH(7S, 17S)); PC(24:0/5-iso PGF2VI); PC(24:0/6 keto-PGF1alpha); PC(24:0/LTE4); PC(24:0/PGD1); PC(24:0/PGD2); PC(24:0/PGE1); PC(24:0/PGE2); PC(24:0/PGF1alpha); PC(24:0/PGF2alpha); PC(24:0/PGJ2); PC(24:0/TXB2); PC(24:1(15Z)/18:1(12Z)-2OH(9,10)); PC(24:1(15Z)/18:1(12Z)-O(9S,10R)); PC(24:1(15Z)/18:1(9Z)-O(12,13)); PC(24:1(15Z)/18:2(10E,12Z)+=O(9)); PC(24:1(15Z)/18:2(9Z,11E)+=O(13)); PC(24:1(15Z)/18:3(10,12,15)-OH(9)); PC(24:1(15Z)/18:3(9,11,15)-OH(13)); PC(24:1(15Z)/20:3(5Z,11Z,14Z)-O(8,9)); PC(24:1(15Z)/20:3(5Z,8Z,11Z)-O(14R,15S)); PC(24:1(15Z)/20:3(5Z,8Z,14Z)-O(11S,12R)); PC(24:1(15Z)/20:3(6,8,11)-OH(5)); PC(24:1(15Z)/20:3(8Z,11Z,14Z)-2OH(5,6)); PC(24:1(15Z)/20:3(8Z,11Z,14Z)-O(5,6)); PC(24:1(15Z)/20:4(5E,8Z,12Z,14Z)-OH(11R)); PC(24:1(15Z)/20:4(5Z,7E,11Z,14Z)-OH(9)); PC(24:1(15Z)/20:4(5Z,8Z,10E,14Z)-OH(12S)); PC(24:1(15Z)/20:4(5Z,8Z,11Z,13E)+=O(15)); PC(24:1(15Z)/20:4(5Z,8Z,11Z,13E)-OH(15S)); PC(24:1(15Z)/20:4(5Z,8Z,11Z,14Z)-OH(16R)); PC(24:1(15Z)/20:4(5Z,8Z,11Z,14Z)-OH(17)); PC(24:1(15Z)/20:4(5Z,8Z,11Z,14Z)-OH(18R)); PC(24:1(15Z)/20:4(5Z,8Z,11Z,14Z)-OH(19S)); PC(24:1(15Z)/20:4(5Z,8Z,11Z,14Z)-OH(20)); PC(24:1(15Z)/20:4(6E,8Z,11Z,13E)-2OH(5S,15S)); PC(24:1(15Z)/20:4(6E,8Z,11Z,14Z)+=O(5)); PC(24:1(15Z)/20:4(6E,8Z,11Z,14Z)-OH(5S)); PC(24:1(15Z)/20:4(6Z,8E,10E,14Z)-2OH(5S,12R)); PC(24:1(15Z)/20:4(7E,9E,11Z,13E)-3OH(5S,6R,15S)); PC(24:1(15Z)/20:4(8Z,11Z,14Z,17Z)-2OH(5S,6R)); PC(24:1(15Z)/20:5(5Z,8Z,10E,14Z,17Z)-OH(12)); PC(24:1(15Z)/20:5(5Z,8Z,11Z,14Z,16E)-OH(18)); PC(24:1(15Z)/20:5(5Z,8Z,11Z,14Z,16E)-OH(18R)); PC(24:1(15Z)/20:5(6E,8Z,11Z,14Z,17Z)-OH(5)); PC(24:1(15Z)/20:5(7Z,9Z,11E,13E,17Z)-3OH(5,6,15)); PC(24:1(15Z)/22:5(4Z,7Z,10Z,13Z,19Z)-O(16,17)); PC(24:1(15Z)/22:6(4Z,7Z,10Z,12E,16Z,19Z)-OH(14)); PC(24:1(15Z)/22:6(4Z,7Z,10Z,13E,15E,19Z)-OH(17)); PC(24:1(15Z)/22:6(4Z,7Z,11E,13Z,15E,19Z)-2OH(10S,17)); PC(24:1(15Z)/22:6(4Z,8Z,10Z,13Z,16Z,19Z)-OH(7)); PC(24:1(15Z)/22:6(5Z,7Z,10Z,13Z,16Z,19Z)-OH(4)); PC(24:1(15Z)/22:6(5Z,8E,10Z,13Z,15E,19Z)-2OH(7S, 17S)); PC(24:1(15Z)/5-iso PGF2VI); PC(24:1(15Z)/6 keto-PGF1alpha); PC(24:1(15Z)/LTE4); PC(24:1(15Z)/PGD1); PC(24:1(15Z)/PGD2); PC(24:1(15Z)/PGE1); PC(24:1(15Z)/PGE2); PC(24:1(15Z)/PGF1alpha); PC(24:1(15Z)/PGF2alpha); PC(24:1(15Z)/PGJ2); PC(24:1(15Z)/TXB2); PC(2:0/18:1(12Z)-2OH(9,10)); PC(2:0/18:1(12Z)-O(9S,10R)); PC(2:0/18:1(9Z)-O(12,13)); PC(2:0/18:2(10E,12Z)+=O(9)); PC(2:0/18:2(9Z,11E)+=O(13)); PC(2:0/18:3(10,12,15)-OH(9)); PC(2:0/18:3(9,11,15)-OH(13)); PC(2:0/20:3(5Z,11Z,14Z)-O(8,9)); PC(2:0/20:3(5Z,8Z,11Z)-O(14R,15S)); PC(2:0/20:3(5Z,8Z,14Z)-O(11S,12R)); PC(2:0/20:3(6,8,11)-OH(5)); PC(2:0/20:3(8Z,11Z,14Z)-2OH(5,6)); PC(2:0/20:3(8Z,11Z,14Z)-O(5,6)); PC(2:0/20:4(5E,8Z,12Z,14Z)-OH(11R)); PC(2:0/20:4(5Z,7E,11Z,14Z)-OH(9)); PC(2:0/20:4(5Z,8Z,10E,14Z)-OH(12S)); PC(2:0/20:4(5Z,8Z,11Z,13E)+=O(15)); PC(2:0/20:4(5Z,8Z,11Z,13E)-OH(15S)); PC(2:0/20:4(5Z,8Z,11Z,14Z)-OH(16R)); PC(2:0/20:4(5Z,8Z,11Z,14Z)-OH(17)); PC(2:0/20:4(5Z,8Z,11Z,14Z)-OH(18R)); PC(2:0/20:4(5Z,8Z,11Z,14Z)-OH(19S)); PC(2:0/20:4(5Z,8Z,11Z,14Z)-OH(20)); PC(2:0/20:4(6E,8Z,11Z,13E)-2OH(5S,15S)); PC(2:0/20:4(6E,8Z,11Z,14Z)+=O(5)); PC(2:0/20:4(6E,8Z,11Z,14Z)-OH(5S)); PC(2:0/20:4(6Z,8E,10E,14Z)-2OH(5S,12R)); PC(2:0/20:4(7E,9E,11Z,13E)-3OH(5S,6R,15S)); PC(2:0/20:4(8Z,11Z,14Z,17Z)-2OH(5S,6R)); PC(2:0/20:5(5Z,8Z,10E,14Z,17Z)-OH(12)); PC(2:0/20:5(5Z,8Z,11Z,14Z,16E)-OH(18)); PC(2:0/20:5(5Z,8Z,11Z,14Z,16E)-OH(18R)); PC(2:0/20:5(6E,8Z,11Z,14Z,17Z)-OH(5)); PC(2:0/20:5(7Z,9Z,11E,13E,17Z)-3OH(5,6,15)); PC(2:0/22:5(4Z,7Z,10Z,13Z,19Z)-O(16,17)); PC(2:0/22:6(4Z,7Z,10Z,12E,16Z,19Z)-OH(14)); PC(2:0/22:6(4Z,7Z,10Z,13E,15E,19Z)-OH(17)); PC(2:0/22:6(4Z,7Z,11E,13Z,15E,19Z)-2OH(10S,17)); PC(2:0/22:6(4Z,8Z,10Z,13Z,16Z,19Z)-OH(7)); PC(2:0/22:6(5Z,7Z,10Z,13Z,16Z,19Z)-OH(4)); PC(2:0/22:6(5Z,8E,10Z,13Z,15E,19Z)-2OH(7S, 17S)); PC(2:0/5-iso PGF2VI); PC(2:0/6 keto-PGF1alpha); PC(2:0/LTE4); PC(2:0/PGD1); PC(2:0/PGD2); PC(2:0/PGE1); PC(2:0/PGE2); PC(2:0/PGF1alpha); PC(2:0/PGF2alpha); PC(2:0/PGJ2); PC(2:0/TXB2); PC(5-iso PGF2VI/14:0); PC(5-iso PGF2VI/14:1(9Z)); PC(5-iso PGF2VI/15:0); PC(5-iso PGF2VI/16:0); PC(5-iso PGF2VI/16:1(9Z)); PC(5-iso PGF2VI/17:0); PC(5-iso PGF2VI/18:0); PC(5-iso PGF2VI/18:1(11Z)); PC(5-iso PGF2VI/18:1(9Z)); PC(5-iso PGF2VI/18:2(9Z,12Z)); PC(5-iso PGF2VI/18:3(6Z,9Z,12Z)); PC(5-iso PGF2VI/18:3(9Z,12Z,15Z)); PC(5-iso PGF2VI/18:4(6Z,9Z,12Z,15Z)); PC(5-iso PGF2VI/20:0); PC(5-iso PGF2VI/20:1(11Z)); PC(5-iso PGF2VI/20:2(11Z,14Z)); PC(5-iso PGF2VI/20:3(5Z,8Z,11Z)); PC(5-iso PGF2VI/20:3(8Z,11Z,14Z)); PC(5-iso PGF2VI/20:4(5Z,8Z,11Z,14Z)); PC(5-iso PGF2VI/20:4(8Z,11Z,14Z,17Z)); PC(5-iso PGF2VI/20:5(5Z,8Z,11Z,14Z,17Z)); PC(5-iso PGF2VI/22:0); PC(5-iso PGF2VI/22:1(13Z)); PC(5-iso PGF2VI/22:2(13Z,16Z)); PC(5-iso PGF2VI/22:3(10Z,13Z,16Z)); PC(5-iso PGF2VI/22:4(7Z,10Z,13Z,16Z)); PC(5-iso PGF2VI/22:5(4Z,7Z,10Z,13Z,16Z)); PC(5-iso PGF2VI/22:5(7Z,10Z,13Z,16Z,19Z)); PC(5-iso PGF2VI/22:6(4Z,7Z,10Z,13Z,16Z,19Z)); PC(5-iso PGF2VI/24:0); PC(5-iso PGF2VI/24:1(15Z)); PC(5-iso PGF2VI/2:0); PC(5-iso PGF2VI/DiMe(11,3)); PC(5-iso PGF2VI/DiMe(11,5)); PC(5-iso PGF2VI/DiMe(13,5)); PC(5-iso PGF2VI/DiMe(9,3)); PC(5-iso PGF2VI/DiMe(9,5)); PC(5-iso PGF2VI/P-16:0); PC(5-iso PGF2VI/P-18:0); PC(5-iso PGF2VI/P-18:1(11Z)); PC(5-iso PGF2VI/P-18:1(9Z)); PC(6 keto-PGF1alpha/14:0); PC(6 keto-PGF1alpha/14:1(9Z)); PC(6 keto-PGF1alpha/15:0); PC(6 keto-PGF1alpha/16:0); PC(6 keto-PGF1alpha/16:1(9Z)); PC(6 keto-PGF1alpha/17:0); PC(6 keto-PGF1alpha/18:0); PC(6 keto-PGF1alpha/18:1(11Z)); PC(6 keto-PGF1alpha/18:1(9Z)); PC(6 keto-PGF1alpha/18:2(9Z,12Z)); PC(6 keto-PGF1alpha/18:3(6Z,9Z,12Z)); PC(6 keto-PGF1alpha/18:3(9Z,12Z,15Z)); PC(6 keto-PGF1alpha/18:4(6Z,9Z,12Z,15Z)); PC(6 keto-PGF1alpha/20:0); PC(6 keto-PGF1alpha/20:1(11Z)); PC(6 keto-PGF1alpha/20:2(11Z,14Z)); PC(6 keto-PGF1alpha/20:3(5Z,8Z,11Z)); PC(6 keto-PGF1alpha/20:3(8Z,11Z,14Z)); PC(6 keto-PGF1alpha/20:4(5Z,8Z,11Z,14Z)); PC(6 keto-PGF1alpha/20:4(8Z,11Z,14Z,17Z)); PC(6 keto-PGF1alpha/20:5(5Z,8Z,11Z,14Z,17Z)); PC(6 keto-PGF1alpha/22:0); PC(6 keto-PGF1alpha/22:1(13Z)); PC(6 keto-PGF1alpha/22:2(13Z,16Z)); PC(6 keto-PGF1alpha/22:3(10Z,13Z,16Z)); PC(6 keto-PGF1alpha/22:4(7Z,10Z,13Z,16Z)); PC(6 keto-PGF1alpha/22:5(4Z,7Z,10Z,13Z,16Z)); PC(6 keto-PGF1alpha/22:5(7Z,10Z,13Z,16Z,19Z)); PC(6 keto-PGF1alpha/22:6(4Z,7Z,10Z,13Z,16Z,19Z)); PC(6 keto-PGF1alpha/24:0); PC(6 keto-PGF1alpha/24:1(15Z)); PC(6 keto-PGF1alpha/2:0); PC(6 keto-PGF1alpha/DiMe(11,3)); PC(6 keto-PGF1alpha/DiMe(11,5)); PC(6 keto-PGF1alpha/DiMe(13,5)); PC(6 keto-PGF1alpha/DiMe(9,3)); PC(6 keto-PGF1alpha/DiMe(9,5)); PC(6 keto-PGF1alpha/P-16:0); PC(6 keto-PGF1alpha/P-18:0); PC(6 keto-PGF1alpha/P-18:1(11Z)); PC(6 keto-PGF1alpha/P-18:1(9Z)); PC(6:2(3E,5E)/14:2(11E,13E)); PC(DiMe(11,3)/18:1(12Z)-2OH(9,10)); PC(DiMe(11,3)/18:1(12Z)-O(9S,10R)); PC(DiMe(11,3)/18:1(9Z)-O(12,13)); PC(DiMe(11,3)/18:2(10E,12Z)+=O(9)); PC(DiMe(11,3)/18:2(9Z,11E)+=O(13)); PC(DiMe(11,3)/18:3(10,12,15)-OH(9)); PC(DiMe(11,3)/18:3(9,11,15)-OH(13)); PC(DiMe(11,3)/20:3(5Z,11Z,14Z)-O(8,9)); PC(DiMe(11,3)/20:3(5Z,8Z,11Z)-O(14R,15S)); PC(DiMe(11,3)/20:3(5Z,8Z,14Z)-O(11S,12R)); PC(DiMe(11,3)/20:3(6,8,11)-OH(5)); PC(DiMe(11,3)/20:3(8Z,11Z,14Z)-2OH(5,6)); PC(DiMe(11,3)/20:3(8Z,11Z,14Z)-O(5,6)); PC(DiMe(11,3)/20:4(5E,8Z,12Z,14Z)-OH(11R)); PC(DiMe(11,3)/20:4(5Z,7E,11Z,14Z)-OH(9)); PC(DiMe(11,3)/20:4(5Z,8Z,10E,14Z)-OH(12S)); PC(DiMe(11,3)/20:4(5Z,8Z,11Z,13E)+=O(15)); PC(DiMe(11,3)/20:4(5Z,8Z,11Z,13E)-OH(15S)); PC(DiMe(11,3)/20:4(5Z,8Z,11Z,14Z)-OH(16R)); PC(DiMe(11,3)/20:4(5Z,8Z,11Z,14Z)-OH(17)); PC(DiMe(11,3)/20:4(5Z,8Z,11Z,14Z)-OH(18R)); PC(DiMe(11,3)/20:4(5Z,8Z,11Z,14Z)-OH(19S)); PC(DiMe(11,3)/20:4(5Z,8Z,11Z,14Z)-OH(20)); PC(DiMe(11,3)/20:4(6E,8Z,11Z,13E)-2OH(5S,15S)); PC(DiMe(11,3)/20:4(6E,8Z,11Z,14Z)+=O(5)); PC(DiMe(11,3)/20:4(6E,8Z,11Z,14Z)-OH(5S)); PC(DiMe(11,3)/20:4(6Z,8E,10E,14Z)-2OH(5S,12R)); PC(DiMe(11,3)/20:4(7E,9E,11Z,13E)-3OH(5S,6R,15S)); PC(DiMe(11,3)/20:4(8Z,11Z,14Z,17Z)-2OH(5S,6R)); PC(DiMe(11,3)/20:5(5Z,8Z,10E,14Z,17Z)-OH(12)); PC(DiMe(11,3)/20:5(5Z,8Z,11Z,14Z,16E)-OH(18)); PC(DiMe(11,3)/20:5(5Z,8Z,11Z,14Z,16E)-OH(18R)); PC(DiMe(11,3)/20:5(6E,8Z,11Z,14Z,17Z)-OH(5)); PC(DiMe(11,3)/20:5(7Z,9Z,11E,13E,17Z)-3OH(5,6,15)); PC(DiMe(11,3)/22:5(4Z,7Z,10Z,13Z,19Z)-O(16,17)); PC(DiMe(11,3)/22:6(4Z,7Z,10Z,12E,16Z,19Z)-OH(14)); PC(DiMe(11,3)/22:6(4Z,7Z,10Z,13E,15E,19Z)-OH(17)); PC(DiMe(11,3)/22:6(4Z,7Z,11E,13Z,15E,19Z)-2OH(10S,17)); PC(DiMe(11,3)/22:6(4Z,8Z,10Z,13Z,16Z,19Z)-OH(7)); PC(DiMe(11,3)/22:6(5Z,7Z,10Z,13Z,16Z,19Z)-OH(4)); PC(DiMe(11,3)/22:6(5Z,8E,10Z,13Z,15E,19Z)-2OH(7S, 17S)); PC(DiMe(11,3)/5-iso PGF2VI); PC(DiMe(11,3)/6 keto-PGF1alpha); PC(DiMe(11,3)/DiMe(11,3)); PC(DiMe(11,3)/DiMe(11,5)); PC(DiMe(11,3)/DiMe(13,5)); PC(DiMe(11,3)/DiMe(9,3)); PC(DiMe(11,3)/DiMe(9,5)); PC(DiMe(11,3)/LTE4); PC(DiMe(11,3)/MonoMe(11,3)); PC(DiMe(11,3)/MonoMe(11,5)); PC(DiMe(11,3)/MonoMe(13,5)); PC(DiMe(11,3)/MonoMe(9,5)); PC(DiMe(11,3)/PGD1); PC(DiMe(11,3)/PGD2); PC(DiMe(11,3)/PGE1); PC(DiMe(11,3)/PGE2); PC(DiMe(11,3)/PGF1alpha); PC(DiMe(11,3)/PGF2alpha); PC(DiMe(11,3)/PGJ2); PC(DiMe(11,3)/TXB2); PC(DiMe(11,5)/18:1(12Z)-2OH(9,10)); PC(DiMe(11,5)/18:1(12Z)-O(9S,10R)); PC(DiMe(11,5)/18:1(9Z)-O(12,13)); PC(DiMe(11,5)/18:2(10E,12Z)+=O(9)); PC(DiMe(11,5)/18:2(9Z,11E)+=O(13)); PC(DiMe(11,5)/18:3(10,12,15)-OH(9)); PC(DiMe(11,5)/18:3(9,11,15)-OH(13)); PC(DiMe(11,5)/20:3(5Z,11Z,14Z)-O(8,9)); PC(DiMe(11,5)/20:3(5Z,8Z,11Z)-O(14R,15S)); PC(DiMe(11,5)/20:3(5Z,8Z,14Z)-O(11S,12R)); PC(DiMe(11,5)/20:3(6,8,11)-OH(5)); PC(DiMe(11,5)/20:3(8Z,11Z,14Z)-2OH(5,6)); PC(DiMe(11,5)/20:3(8Z,11Z,14Z)-O(5,6)); PC(DiMe(11,5)/20:4(5E,8Z,12Z,14Z)-OH(11R)); PC(DiMe(11,5)/20:4(5Z,7E,11Z,14Z)-OH(9)); PC(DiMe(11,5)/20:4(5Z,8Z,10E,14Z)-OH(12S)); PC(DiMe(11,5)/20:4(5Z,8Z,11Z,13E)+=O(15)); PC(DiMe(11,5)/20:4(5Z,8Z,11Z,13E)-OH(15S)); PC(DiMe(11,5)/20:4(5Z,8Z,11Z,14Z)-OH(16R)); PC(DiMe(11,5)/20:4(5Z,8Z,11Z,14Z)-OH(17)); PC(DiMe(11,5)/20:4(5Z,8Z,11Z,14Z)-OH(18R)); PC(DiMe(11,5)/20:4(5Z,8Z,11Z,14Z)-OH(19S)); PC(DiMe(11,5)/20:4(5Z,8Z,11Z,14Z)-OH(20)); PC(DiMe(11,5)/20:4(6E,8Z,11Z,13E)-2OH(5S,15S)); PC(DiMe(11,5)/20:4(6E,8Z,11Z,14Z)+=O(5)); PC(DiMe(11,5)/20:4(6E,8Z,11Z,14Z)-OH(5S)); PC(DiMe(11,5)/20:4(6Z,8E,10E,14Z)-2OH(5S,12R)); PC(DiMe(11,5)/20:4(7E,9E,11Z,13E)-3OH(5S,6R,15S)); PC(DiMe(11,5)/20:4(8Z,11Z,14Z,17Z)-2OH(5S,6R)); PC(DiMe(11,5)/20:5(5Z,8Z,10E,14Z,17Z)-OH(12)); PC(DiMe(11,5)/20:5(5Z,8Z,11Z,14Z,16E)-OH(18)); PC(DiMe(11,5)/20:5(5Z,8Z,11Z,14Z,16E)-OH(18R)); PC(DiMe(11,5)/20:5(6E,8Z,11Z,14Z,17Z)-OH(5)); PC(DiMe(11,5)/20:5(7Z,9Z,11E,13E,17Z)-3OH(5,6,15)); PC(DiMe(11,5)/22:5(4Z,7Z,10Z,13Z,19Z)-O(16,17)); PC(DiMe(11,5)/22:6(4Z,7Z,10Z,12E,16Z,19Z)-OH(14)); PC(DiMe(11,5)/22:6(4Z,7Z,10Z,13E,15E,19Z)-OH(17)); PC(DiMe(11,5)/22:6(4Z,7Z,11E,13Z,15E,19Z)-2OH(10S,17)); PC(DiMe(11,5)/22:6(4Z,8Z,10Z,13Z,16Z,19Z)-OH(7)); PC(DiMe(11,5)/22:6(5Z,7Z,10Z,13Z,16Z,19Z)-OH(4)); PC(DiMe(11,5)/22:6(5Z,8E,10Z,13Z,15E,19Z)-2OH(7S, 17S)); PC(DiMe(11,5)/5-iso PGF2VI); PC(DiMe(11,5)/6 keto-PGF1alpha); PC(DiMe(11,5)/DiMe(11,3)); PC(DiMe(11,5)/DiMe(11,5)); PC(DiMe(11,5)/DiMe(13,5)); PC(DiMe(11,5)/DiMe(9,3)); PC(DiMe(11,5)/DiMe(9,5)); PC(DiMe(11,5)/LTE4); PC(DiMe(11,5)/MonoMe(11,3)); PC(DiMe(11,5)/MonoMe(11,5)); PC(DiMe(11,5)/MonoMe(13,5)); PC(DiMe(11,5)/MonoMe(9,5)); PC(DiMe(11,5)/PGD1); PC(DiMe(11,5)/PGD2); PC(DiMe(11,5)/PGE1); PC(DiMe(11,5)/PGE2); PC(DiMe(11,5)/PGF1alpha); PC(DiMe(11,5)/PGF2alpha); PC(DiMe(11,5)/PGJ2); PC(DiMe(11,5)/TXB2); PC(DiMe(13,5)/18:1(12Z)-2OH(9,10)); PC(DiMe(13,5)/18:1(12Z)-O(9S,10R)); PC(DiMe(13,5)/18:1(9Z)-O(12,13)); PC(DiMe(13,5)/18:2(10E,12Z)+=O(9)); PC(DiMe(13,5)/18:2(9Z,11E)+=O(13)); PC(DiMe(13,5)/18:3(10,12,15)-OH(9)); PC(DiMe(13,5)/18:3(9,11,15)-OH(13)); PC(DiMe(13,5)/20:3(5Z,11Z,14Z)-O(8,9)); PC(DiMe(13,5)/20:3(5Z,8Z,11Z)-O(14R,15S)); PC(DiMe(13,5)/20:3(5Z,8Z,14Z)-O(11S,12R)); PC(DiMe(13,5)/20:3(6,8,11)-OH(5)); PC(DiMe(13,5)/20:3(8Z,11Z,14Z)-2OH(5,6)); PC(DiMe(13,5)/20:3(8Z,11Z,14Z)-O(5,6)); PC(DiMe(13,5)/20:4(5E,8Z,12Z,14Z)-OH(11R)); PC(DiMe(13,5)/20:4(5Z,7E,11Z,14Z)-OH(9)); PC(DiMe(13,5)/20:4(5Z,8Z,10E,14Z)-OH(12S)); PC(DiMe(13,5)/20:4(5Z,8Z,11Z,13E)+=O(15)); PC(DiMe(13,5)/20:4(5Z,8Z,11Z,13E)-OH(15S)); PC(DiMe(13,5)/20:4(5Z,8Z,11Z,14Z)-OH(16R)); PC(DiMe(13,5)/20:4(5Z,8Z,11Z,14Z)-OH(17)); PC(DiMe(13,5)/20:4(5Z,8Z,11Z,14Z)-OH(18R)); PC(DiMe(13,5)/20:4(5Z,8Z,11Z,14Z)-OH(19S))